Reactions with no subsystem in Pseudomonas aeruginosa (part 1 of 3)
Subsystem of Pseudomonas_aeruginosa_X78812_SEED_model (liaochen1988/Source_code_for_Pseudomonas_Metabolomics_Paper), a genome-scale metabolic model of Pseudomonas aeruginosa. It holds 425 reactions and 317 genes.

1. N-Acyl-L-aspartate amidohydrolase, EC 3.5.1.15
   H2O + N-Acyl-L-aspartate <-> L-Aspartate + Carboxylic acid  (cytosol_0)
   Genes: fig|287.6638.peg.5243

2. aminopeptidase, EC 3.4.13.18
   H2O + gly-asp-L <-> Glycine + L-Aspartate  (cytosol_0)
   Genes: (fig|287.6638.peg.2306 or fig|287.6638.peg.1361 or fig|287.6638.peg.1692) or fig|287.6638.peg.1168 or fig|287.6638.peg.1938

3. Gly-Phe aminopeptidase, EC 3.4.11.2
   H2O + Gly-Phe <-> Glycine + L-Phenylalanine  (cytosol_0)
   Genes: (fig|287.6638.peg.1361 or fig|287.6638.peg.1692 or fig|287.6638.peg.2306) or fig|287.6638.peg.1168 or fig|287.6638.peg.1938

4. aminopeptidase, EC 3.4.13.18
   H2O + L-alanylglycine <-> Glycine + L-Alanine  (cytosol_0)
   Genes: (fig|287.6638.peg.2306 or fig|287.6638.peg.1361 or fig|287.6638.peg.1692) or fig|287.6638.peg.1168 or fig|287.6638.peg.1938

5. Gly-Try aminopeptidase, EC 3.4.11.2
   H2O + Gly-Tyr <-> Glycine + L-Tyrosine  (cytosol_0)
   Genes: (fig|287.6638.peg.2306 or fig|287.6638.peg.1692 or fig|287.6638.peg.1361) or fig|287.6638.peg.1168 or fig|287.6638.peg.1938

6. aminopeptidase, EC 3.4.13.18
   H2O + Gly-Gln <-> Glycine + L-Glutamine  (cytosol_0)
   Genes: (fig|287.6638.peg.1361 or fig|287.6638.peg.1692 or fig|287.6638.peg.2306) or fig|287.6638.peg.1168 or fig|287.6638.peg.1938

7. Gly-Cys aminopeptidase, EC 3.4.11.2
   H2O + Gly-Cys <-> Glycine + L-Cysteine  (cytosol_0)
   Genes: (fig|287.6638.peg.2306 or fig|287.6638.peg.1361 or fig|287.6638.peg.1692) or fig|287.6638.peg.1168 or fig|287.6638.peg.1938

8. methionyl aminopeptidase
   H2O + gly-glu-L <-> L-Glutamate + Glycine  (cytosol_0)
   Genes: (fig|287.6638.peg.1361 or fig|287.6638.peg.1692 or fig|287.6638.peg.2306) or fig|287.6638.peg.1168 or fig|287.6638.peg.1938

9. 10-Formyltetrahydrofolate:L-glutamate ligase (ADP-forming), EC 6.3.2.12, 6.3.2.17
   ATP + L-Glutamate + 10-Formyltetrahydrofolate -> ADP + Phosphate + H+ + 10-Formyl-THF-L-glutamate  (cytosol_0)
   Genes: fig|287.6638.peg.1910 and fig|287.6638.peg.1910

10. methionyl aminopeptidase
   H2O + ala-L-glu-L <-> L-Glutamate + L-Alanine  (cytosol_0)
   Genes: (fig|287.6638.peg.1692 or fig|287.6638.peg.1361 or fig|287.6638.peg.2306) or fig|287.6638.peg.1168 or fig|287.6638.peg.1938

11. 4-Hydroxy-L-glutamate:2-oxoglutarate aminotransferase, EC 2.6.1.23
   2-Oxoglutarate + 4-Hydroxy-L-glutamate <-> L-Glutamate + 4-Hydroxy-2-oxoglutarate  (cytosol_0)
   Genes: fig|287.6638.peg.4329 or fig|287.6638.peg.5302 or fig|287.6638.peg.5783 or fig|287.6638.peg.288 or fig|287.6638.peg.823 or fig|287.6638.peg.3031

12. gamma glutamyltranspeptidase family protein, EC 2.3.2.2
   L-Glutamate + H+ + L-3-Cyanoalanine -> H2O + CO2 + gamma-Glutamyl-3-aminopropiononitrile  (cytosol_0)
   Genes: fig|287.6638.peg.385 or fig|287.6638.peg.183 or fig|287.6638.peg.3689

13. ATP:L-glutamate 1-phosphotransferase, EC 2.7.2.13
   ATP + L-Glutamate + H+ <-> ADP + L-Glutamyl 1-phosphate  (cytosol_0)
   Genes: fig|287.6638.peg.589

14. GramNegativeBiomass auto biomass
   0.00309647 Heme + 0.010648 Diisoheptadecanoylphosphatidylethanolamine + 0.127801 L-Methionine + 0.0761465 L-Cysteine + 0.00309647 fe3 + 0.00309647 GSH + 0.0841036 CTP + 0.00309647 Mg + 0.00309647 FAD + 0.179456 L-Serine + 0.241799 L-Isoleucine + 0.010648 Stearoylcardiolipin (B. subtilis) + 0.00309647 5-Methyltetrahydrofolate + 0.00309647 ACP + 0.010648 phosphatidylethanolamine dioctadecanoyl + 0.184355 L-Proline + 0.00309647 Sulfate + 0.154519 L-Phenylalanine + 0.010648 Anteisoheptadecanoylcardiolipin (B. subtilis) + 0.00309647 Cu2+ + 0.120677 L-Tyrosine + 0.00309647 Ubiquinone-8 + 0.00309647 CoA + 0.00309647 Putrescine + 35.5403 H2O + 0.0212771 dGTP + 0.219088 L-Glutamate + 0.375389 L-Leucine + 0.00309647 Pyridoxal phosphate + 0.00309647 2-Demethylmenaquinone 8 + 0.219088 L-Glutamine + 0.0472019 L-Tryptophan + 0.352233 L-Valine + Protein biosynthesis + 0.0107588 dATP + DNA replication + 0.285438 L-Lysine + 0.010648 Isoheptadecanoylcardiolipin (B. subtilis) + 0.0250106 Bactoprenyl diphosphate + 0.00309647 Calomide + 0.00309647 Spermidine + 0.010648 Diisoheptadecanoylphosphatidylglycerol + 0.211073 L-Threonine + 0.00309647 Co2+ + 0.246697 L-Arginine + 0.00309647 NADP + 0.00309647 S-Adenosyl-L-methionine + 0.0250106 Peptidoglycan polymer (n subunits) + 0.010648 Dianteisoheptadecanoylphosphatidylglycerol + 0.00309647 K+ + 0.00309647 Siroheme + 0.00309647 Fe2+ + 0.010648 Phosphatidylglycerol dioctadecanoyl + 0.00309647 Cl- + 0.0908319 UTP + 0.0792636 L-Histidine + 0.00309647 TPP + 0.50987 Glycine + 0.00309647 NAD + 0.00309647 Zn2+ + 0.0212771 dCTP + 0.0107588 TTP + 0.00309647 Riboflavin + RNA transcription + 0.135407 GTP + 0.427934 L-Alanine + 0.00309647 Menaquinone 8 + 0.00309647 Mn2+ + 0.00309647 Ca2+ + 0.200831 L-Aspartate + 0.0250106 core oligosaccharide lipid A + 0.200831 L-Asparagine + 40.1102 ATP + 0.010648 Dianteisoheptadecanoylphosphatidylethanolamine + 0.00309647 10-Formyltetrahydrofolate + 0.00309647 Tetrahydrofolate -> 0.48459 PPi + 0.00309647 apo-ACP + 39.9969 Phosphate + 40 ADP + 0.0250106 Peptidoglycan polymer (n-1 subunits) + 0.00309647 Dimethylbenzimidazole + 40 H+ + Biomass + 0.00309647 Cobinamide  (cytosol_0)

15. Peptidoglycan subunit synthesis
   Undecaprenyl-diphospho-N-acetylmuramoyl--N-acetylglucosamine-L-ala-D-glu-meso-2-6-diaminopimeloyl-D-ala-D-ala + Peptidoglycan polymer (n-1 subunits) <-> Bactoprenyl diphosphate + Peptidoglycan polymer (n subunits)  (cytosol_0)
   Genes: fig|287.6638.peg.5003 or fig|287.6638.peg.5376

16. methionyl aminopeptidase
   H2O + ala-L-Thr-L <-> L-Alanine + L-Threonine  (cytosol_0)
   Genes: (fig|287.6638.peg.2306 or fig|287.6638.peg.1692 or fig|287.6638.peg.1361) or fig|287.6638.peg.1168 or fig|287.6638.peg.1938

17. aminopeptidase, EC 3.4.13.18
   H2O + Ala-Gln <-> L-Alanine + L-Glutamine  (cytosol_0)
   Genes: (fig|287.6638.peg.2306 or fig|287.6638.peg.1692 or fig|287.6638.peg.1361) or fig|287.6638.peg.1168 or fig|287.6638.peg.1938

18. aminopeptidase, EC 3.4.13.18
   H2O + ala-L-asp-L <-> L-Alanine + L-Aspartate  (cytosol_0)
   Genes: (fig|287.6638.peg.2306 or fig|287.6638.peg.1692 or fig|287.6638.peg.1361) or fig|287.6638.peg.1168 or fig|287.6638.peg.1938

19. aminopeptidase, EC 3.4.13.18
   H2O + Ala-His <-> L-Alanine + L-Histidine  (cytosol_0)
   Genes: (fig|287.6638.peg.2306 or fig|287.6638.peg.1361 or fig|287.6638.peg.1692) or fig|287.6638.peg.1168 or fig|287.6638.peg.1938

20. methionyl aminopeptidase
   H2O + H+ + met-L-ala-L <-> L-Alanine + L-Methionine  (cytosol_0)
   Genes: (fig|287.6638.peg.2306 or fig|287.6638.peg.1361 or fig|287.6638.peg.1692) or fig|287.6638.peg.1168 or fig|287.6638.peg.1938

21. aminopeptidase, EC 3.4.13.18
   H2O + Gly-Met <-> Glycine + L-Methionine  (cytosol_0)
   Genes: (fig|287.6638.peg.2306 or fig|287.6638.peg.1361 or fig|287.6638.peg.1692) or fig|287.6638.peg.1168 or fig|287.6638.peg.1938

22. Gly-Leu aminopeptidase, EC 3.4.11.2
   H2O + Gly-Leu <-> Glycine + L-Leucine  (cytosol_0)
   Genes: (fig|287.6638.peg.1361 or fig|287.6638.peg.1692 or fig|287.6638.peg.2306) or fig|287.6638.peg.1168 or fig|287.6638.peg.1938

23. Glycodeoxycholate amidohydrolase, EC 3.5.1.24
   H2O + Glycodeoxycholate <-> Glycine + Deoxycholate  (cytosol_0)
   Genes: fig|287.6638.peg.5272 or fig|287.6638.peg.5841 or fig|287.6638.peg.4394 or fig|287.6638.peg.5895

24. methionyl aminopeptidase
   H2O + gly-asn-L <-> Glycine + L-Asparagine  (cytosol_0)
   Genes: (fig|287.6638.peg.1692 or fig|287.6638.peg.1361 or fig|287.6638.peg.2306) or fig|287.6638.peg.1168 or fig|287.6638.peg.1938

25. Taurodeoxycholate amidohydrolase, EC 3.5.1.24
   H2O + Taurodeoxycholate <-> Taurine + Deoxycholate  (cytosol_0)
   Genes: fig|287.6638.peg.5272 or fig|287.6638.peg.5841 or fig|287.6638.peg.4394 or fig|287.6638.peg.5895

26. N(alpha)-Benzyloxycarbonyl-L-leucine urethanehydrolase, EC 3.5.1.64
   H2O + H+ + N(alpha)-Benzyloxycarbonyl-L-leucine <-> CO2 + L-Leucine + Phenylcarbinol  (cytosol_0)
   Genes: fig|287.6638.peg.5423

27. L-Histidinol:NAD+ oxidoreductase, EC 1.1.1.23
   H2O + 2 NAD + L-Histidinol <-> 2 NADH + 3 H+ + L-Histidine  (cytosol_0)
   Genes: fig|287.6638.peg.4714

28. L-Glutamine:D-glutamyl-peptide 5-glutamyltransferase, EC 2.3.2.1
   L-Glutamine + D-Glutamyl-peptide <-> NH3 + 5-L-Glutamyl-D-glutamyl-peptide  (cytosol_0)
   Genes: fig|287.6638.peg.2155

29. thiazole phosphate synthesis
   ATP + L-Tyrosine + L-Cysteine + 1-deoxy-D-xylulose5-phosphate -> H2O + CO2 + PPi + AMP + L-Alanine + 2 H+ + 4-Methyl-5--2-phosphoethyl-thiazole + 4-Hydroxy-benzylalcohol  (cytosol_0)
   Genes: unknown genes and (fig|287.6638.peg.3069 or fig|287.6638.peg.2065) and fig|287.6638.peg.405

30. L phenylalanine tetrahydrobiopterin oxygen oxidoreductase4 hydroxylating, EC 1.14.16.1
   O2 + L-Phenylalanine + Tetrahydrobiopterin -> L-Tyrosine + 4a-Hydroxytetrahydrobiopterin  (cytosol_0)
   Genes: fig|287.6638.peg.4327

31. 4a-hydroxytetrahydrobiopterin hydro-lyase, EC 4.2.1.96
   4a-Hydroxytetrahydrobiopterin <-> H2O + Dihydrobiopterin  (cytosol_0)
   Genes: fig|287.6638.peg.4328

32. Acyl-CoA hydrolase, EC 3.1.2.18, 3.1.2.19, 3.1.2.20
   H2O + Acyl-CoA <-> CoA + Carboxylic acid + 2 H+  (cytosol_0)
   Genes: fig|287.6638.peg.1275 or fig|287.6638.peg.2368 or fig|287.6638.peg.5876

33. rxn07056, EC 3.5.1.1, 3.5.1.12, 3.5.1.19
   H2O + Amide <-> NH3 + Carboxylic acid  (cytosol_0)
   Genes: fig|287.6638.peg.1421 or fig|287.6638.peg.314

34. Methylenediurea aminohydrolase, EC 3.5.3.21
   2 H2O + 2 H+ + Methylenediurea <-> CO2 + 2 NH3 + N-(Hydroxymethyl)urea  (cytosol_0)
   Genes: fig|287.6638.peg.3743

35. N-(Aminomethyl)urea aminohydrolase, EC 3.5.3.21
   H2O + N-(Aminomethyl)urea <-> NH3 + N-(Hydroxymethyl)urea  (cytosol_0)
   Genes: fig|287.6638.peg.3743

36. FACOAL160(ISO), EC 6.2.1.3
   ATP + CoA + fa6 -> PPi + AMP + fa6coa  (cytosol_0)
   Genes: fig|287.6638.peg.3544 or fig|287.6638.peg.1135 or fig|287.6638.peg.1721 or fig|287.6638.peg.1720 or fig|287.6638.peg.3203

37. isohexadecanoyl-1-acylglycerol-3-phosphate O-acyltransferase, EC 2.3.1.51
   fa6coa + 1-isohexadecanoyl-sn-glycerol 3-phosphate -> CoA + H+ + 1,2-diisohexadecanoyl-sn-glycerol 3-phosphate  (cytosol_0)
   Genes: fig|287.6638.peg.382

38. isohexadecanoyl-phosphatidate cytidylyltransferase, EC 2.7.7.41
   CTP + 1,2-diisohexadecanoyl-sn-glycerol 3-phosphate <-> PPi + H+ + CDP-1,2-diisohexadecanoylglycerol  (cytosol_0)
   Genes: fig|287.6638.peg.1367 or fig|287.6638.peg.2533

39. isohexadecanoyl-CDPdiacylglycerol-serine O-phosphatidyltransferase, EC 2.7.8.8
   L-Serine + CDP-1,2-diisohexadecanoylglycerol -> CMP + 2 H+ + Diisohexadecanoylphosphatidylserine  (cytosol_0)
   Genes: fig|287.6638.peg.4995

40. isohexadecanoyl-phosphatidylserine decarboxylase, EC 4.1.1.65
   2 H+ + Diisohexadecanoylphosphatidylserine <-> CO2 + Diisohexadecanoylphosphatidylethanolamine  (cytosol_0)
   Genes: fig|287.6638.peg.5282

41. isohexadecanoyl-CDPdiacylglycerol:sn-glycerol-3-phosphate 3-phosphatidyltransferase, EC 2.7.8.5
   Glycerol-3-phosphate + CDP-1,2-diisohexadecanoylglycerol <-> CMP + Diisohexadecanoylphosphatidylglycerophosphate  (cytosol_0)
   Genes: fig|287.6638.peg.2483

42. isohexadecanoyl-Phosphatidylglycerophosphate phosphohydrolase, EC 3.1.3.27
   H2O + Diisohexadecanoylphosphatidylglycerophosphate -> Phosphate + H+ + Diisohexadecanoylphosphatidylglycerol  (cytosol_0)
   Genes: fig|287.6638.peg.944

43. isohexadecanoyl-Diacylglycerol kinase, EC 2.7.1.107
   ATP + 1,2-Diisohexadecanoyl-sn-glycerol <-> ADP + 1,2-diisohexadecanoyl-sn-glycerol 3-phosphate  (cytosol_0)
   Genes: fig|287.6638.peg.1415

44. isohexadecanoyl-glycerol-3-phosphate O-acyltransferase, EC 2.3.1.15
   Glycerol-3-phosphate + fa6coa -> CoA + 1-isohexadecanoyl-sn-glycerol 3-phosphate  (cytosol_0)
   Genes: fig|287.6638.peg.1345

45. 14-methyl-pentadecanoyl-ACP:[acyl-carrier-protein] transferase, EC 2.3.1.0
   CoA + 2 H+ + 14-methyl-pentadecanoyl-ACP <-> fa6coa + ACP  (cytosol_0)
   Genes: fig|287.6638.peg.231 or fig|287.6638.peg.2054

46. Acyl carrier protein acetyltransferase
   CoA + Myristoyl-ACP <-> Myristoyl-CoA + ACP  (cytosol_0)
   Genes: fig|287.6638.peg.231 or fig|287.6638.peg.2054

47. myristoyl-glycerol-3-phosphate O-acyltransferase, EC 2.3.1.15
   Glycerol-3-phosphate + Myristoyl-CoA -> CoA + 1-tetradecanoyl-sn-glycerol 3-phosphate  (cytosol_0)
   Genes: fig|287.6638.peg.1345

48. 1-tetradecanoyl-sn-glycerol 3-phosphate O-acyltransferase (n-C14:0), EC 2.3.1.51
   H+ + Myristoyl-ACP + 1-tetradecanoyl-sn-glycerol 3-phosphate -> ACP + 1,2-ditetradecanoyl-sn-glycerol 3-phosphate  (cytosol_0)
   Genes: fig|287.6638.peg.382

49. stearyl-ACP:[acyl-carrier-protein] transferase, EC 2.3.1.3
   CoA + H+ + Octodecanoyl-ACP <-> strcoa + ACP  (cytosol_0)
   Genes: fig|287.6638.peg.231 or fig|287.6638.peg.2054

50. stearoyl-1-acylglycerol-3-phosphate O-acyltransferase, EC 2.3.1.51
   H+ + strcoa + 1-octadecanoyl-sn-glycerol 3-phosphate -> CoA + 1,2-dioctadecanoyl-sn-glycerol 3-phosphate  (cytosol_0)
   Genes: fig|287.6638.peg.382

51. CDP-diacylglycerol synthetase (n-C18:0), EC 2.7.7.41
   CTP + 1,2-dioctadecanoyl-sn-glycerol 3-phosphate <-> PPi + H+ + CDP-1,2-dioctadecanoylglycerol  (cytosol_0)
   Genes: fig|287.6638.peg.1367 or fig|287.6638.peg.2533

52. Phosphatidylserine syntase (n-C18:0), EC 2.7.8.8
   L-Serine + CDP-1,2-dioctadecanoylglycerol -> CMP + 2 H+ + phosphatidylserine dioctadecanoyl  (cytosol_0)
   Genes: fig|287.6638.peg.4995

53. Phosphatidylserine decarboxylase (n-C18:0), EC 4.1.1.65
   2 H+ + phosphatidylserine dioctadecanoyl <-> CO2 + phosphatidylethanolamine dioctadecanoyl  (cytosol_0)
   Genes: fig|287.6638.peg.5282

54. Phosphatidylglycerol synthase (n-C18:0), EC 2.7.8.5
   Glycerol-3-phosphate + CDP-1,2-dioctadecanoylglycerol <-> CMP + Phosphatidylglycerophosphate dioctadecanoyl  (cytosol_0)
   Genes: fig|287.6638.peg.2483

55. phosphatidylglycerol phosphate phosphatase (n-C18:0), EC 3.1.3.27
   H2O + Phosphatidylglycerophosphate dioctadecanoyl -> Phosphate + H+ + Phosphatidylglycerol dioctadecanoyl  (cytosol_0)
   Genes: fig|287.6638.peg.944

56. stearoyl-cardiolipin synthase
   2 Phosphatidylglycerol dioctadecanoyl -> Glycerol + Stearoylcardiolipin (B. subtilis)  (cytosol_0)
   Genes: unknown gene

57. diacylglycerol kinase (n-C18:0), EC 2.7.1.107
   ATP + 1,2-Diacyl-sn-glycerol dioctadecanoyl <-> ADP + 1,2-dioctadecanoyl-sn-glycerol 3-phosphate  (cytosol_0)
   Genes: fig|287.6638.peg.1415

58. 13-methyl-tetra-decanoyl-ACP:[acyl-carrier-protein] transferase, EC 2.3.1.0
   CoA + 2 H+ + 13-methyl-tetra-decanoyl-ACP <-> fa3coa + ACP  (cytosol_0)
   Genes: fig|287.6638.peg.231 or fig|287.6638.peg.2054

59. isopentadecanoyl-glycerol-3-phosphate O-acyltransferase, EC 2.3.1.15
   Glycerol-3-phosphate + fa3coa -> CoA + 1-isopentadecanoyl-sn-glycerol 3-phosphate  (cytosol_0)
   Genes: fig|287.6638.peg.1345

60. isopentadecanoyl-1-acylglycerol-3-phosphate O-acyltransferase, EC 2.3.1.51
   fa3coa + 1-isopentadecanoyl-sn-glycerol 3-phosphate -> CoA + H+ + 1,2-diisopentadecanoyl-sn-glycerol 3-phosphate  (cytosol_0)
   Genes: fig|287.6638.peg.382

61. isopentadecanoyl-Diacylglycerol kinase, EC 2.7.1.107
   ATP + 1,2-Diisopentadecanoyl-sn-glycerol <-> ADP + 1,2-diisopentadecanoyl-sn-glycerol 3-phosphate  (cytosol_0)
   Genes: fig|287.6638.peg.1415

62. isopentadecanoyl-phosphatidate cytidylyltransferase, EC 2.7.7.41
   CTP + 1,2-diisopentadecanoyl-sn-glycerol 3-phosphate <-> PPi + H+ + CDP-1,2-diisopentadecanoylglycerol  (cytosol_0)
   Genes: fig|287.6638.peg.1367 or fig|287.6638.peg.2533

63. isopentadecanoyl-CDPdiacylglycerol:sn-glycerol-3-phosphate 3-phosphatidyltransferase, EC 2.7.8.5
   Glycerol-3-phosphate + CDP-1,2-diisopentadecanoylglycerol <-> CMP + Diisopentadecanoylphosphatidylglycerophosphate  (cytosol_0)
   Genes: fig|287.6638.peg.2483

64. isopentadecanoyl-Phosphatidylglycerophosphate phosphohydrolase, EC 3.1.3.27
   H2O + Diisopentadecanoylphosphatidylglycerophosphate -> Phosphate + H+ + Diisopentadecanoylphosphatidylglycerol  (cytosol_0)
   Genes: fig|287.6638.peg.944

65. isopentadecanoyl-CDPdiacylglycerol-serine O-phosphatidyltransferase, EC 2.7.8.8
   L-Serine + CDP-1,2-diisopentadecanoylglycerol -> CMP + 2 H+ + Diisopentadecanoylphosphatidylserine  (cytosol_0)
   Genes: fig|287.6638.peg.4995

66. isopentadecanoyl-phosphatidylserine decarboxylase, EC 4.1.1.65
   2 H+ + Diisopentadecanoylphosphatidylserine <-> CO2 + Diisopentadecanoylphosphatidylethanolamine  (cytosol_0)
   Genes: fig|287.6638.peg.5282

67. 2-methylbutanoyl-CoA:[acyl-carrier-protein] transferase, EC 2.3.1.0
   2-Methylbutyryl-CoA + ACP <-> CoA + H+ + 2-methylbutyryl-ACP  (cytosol_0)
   Genes: fig|287.6638.peg.2054 or fig|287.6638.peg.231

68. 4-methyl-3-oxo-hexanoyl-ACP:malonyl-[acyl-carrier-protein] C-acyltransferase (decarboxylating), EC 2.3.1.0
   Malonyl-acyl-carrierprotein- + 2-methylbutyryl-ACP -> CO2 + ACP + 4-methyl-3-oxo-hexanoyl-ACP  (cytosol_0)
   Genes: (fig|287.6638.peg.3658 or fig|287.6638.peg.2058) and fig|287.6638.peg.1682

69. 2-methylpropionyl-CoA:[acyl-carrier-protein] transferase, EC 2.3.1.0
   Isobutyryl-CoA + ACP <-> CoA + H+ + isobutyryl-ACP  (cytosol_0)
   Genes: fig|287.6638.peg.2054 or fig|287.6638.peg.231

70. 2-methylpropionyl-ACP:malonyl-[acyl-carrier-protein] C-acyltransferase (decarboxylating), EC 2.3.1.0
   Malonyl-acyl-carrierprotein- + isobutyryl-ACP -> CO2 + ACP + 4-methyl-3-oxo-pentanoyl-ACP  (cytosol_0)
   Genes: (fig|287.6638.peg.3658 or fig|287.6638.peg.2058) and fig|287.6638.peg.1682

71. 14-methyl-hexa-decanoyl-ACP:[acyl-carrier-protein] transferase, EC 2.3.1.0
   CoA + 2 H+ + 14-methyl-hexa-decanoyl-ACP <-> fa12coa + ACP  (cytosol_0)
   Genes: fig|287.6638.peg.231 or fig|287.6638.peg.2054

72. anteisoheptadecanoyl-1-acylglycerol-3-phosphate O-acyltransferase, EC 2.3.1.51
   fa12coa + 1-anteisoheptadecanoyl-sn-glycerol 3-phosphate -> CoA + H+ + 1,2-dianteisoheptadecanoyl-sn-glycerol 3-phosphate  (cytosol_0)
   Genes: fig|287.6638.peg.382

73. anteisoheptadecanoyl-Diacylglycerol kinase, EC 2.7.1.107
   ATP + 1,2-Dianteisoheptadecanoyl-sn-glycerol <-> ADP + 1,2-dianteisoheptadecanoyl-sn-glycerol 3-phosphate  (cytosol_0)
   Genes: fig|287.6638.peg.1415

74. anteisoheptadecanoyl-phosphatidate cytidylyltransferase, EC 2.7.7.41
   CTP + 1,2-dianteisoheptadecanoyl-sn-glycerol 3-phosphate <-> PPi + H+ + CDP-1,2-dianteisoheptadecanoylglycerol  (cytosol_0)
   Genes: fig|287.6638.peg.1367 or fig|287.6638.peg.2533

75. anteisoheptadecanoyl-CDPdiacylglycerol-serine O-phosphatidyltransferase, EC 2.7.8.8
   L-Serine + CDP-1,2-dianteisoheptadecanoylglycerol -> CMP + 2 H+ + Dianteisoheptadecanoylphosphatidylserine  (cytosol_0)
   Genes: fig|287.6638.peg.4995

76. anteisoheptadecanoyl-phosphatidylserine decarboxylase, EC 4.1.1.65
   2 H+ + Dianteisoheptadecanoylphosphatidylserine <-> CO2 + Dianteisoheptadecanoylphosphatidylethanolamine  (cytosol_0)
   Genes: fig|287.6638.peg.5282

77. anteisoheptadecanoyl-CDPdiacylglycerol:sn-glycerol-3-phosphate 3-phosphatidyltransferase, EC 2.7.8.5
   Glycerol-3-phosphate + CDP-1,2-dianteisoheptadecanoylglycerol <-> CMP + Dianteisoheptadecanoylphosphatidylglycerophosphate  (cytosol_0)
   Genes: fig|287.6638.peg.2483

78. anteisoheptadecanoyl-Phosphatidylglycerophosphate phosphohydrolase, EC 3.1.3.27
   H2O + Dianteisoheptadecanoylphosphatidylglycerophosphate -> Phosphate + H+ + Dianteisoheptadecanoylphosphatidylglycerol  (cytosol_0)
   Genes: fig|287.6638.peg.944

79. anteisoheptadecanoyl-cardiolipin synthase
   2 Dianteisoheptadecanoylphosphatidylglycerol -> Glycerol + Anteisoheptadecanoylcardiolipin (B. subtilis)  (cytosol_0)
   Genes: unknown gene

80. anteisoheptadecanoyl-glycerol-3-phosphate O-acyltransferase, EC 2.3.1.15
   Glycerol-3-phosphate + fa12coa -> CoA + 1-anteisoheptadecanoyl-sn-glycerol 3-phosphate  (cytosol_0)
   Genes: fig|287.6638.peg.1345

81. 12-methyl-tetra-decanoyl-ACP:[acyl-carrier-protein] transferase, EC 2.3.1.0
   CoA + 2 H+ + 12-methyl-tetra-decanoyl-ACP <-> fa4coa + ACP  (cytosol_0)
   Genes: fig|287.6638.peg.231 or fig|287.6638.peg.2054

82. anteisopentadecanoyl-glycerol-3-phosphate O-acyltransferase, EC 2.3.1.15
   Glycerol-3-phosphate + fa4coa -> CoA + 1-anteisopentadecanoyl-sn-glycerol 3-phosphate  (cytosol_0)
   Genes: fig|287.6638.peg.1345

83. anteisopentadecanoyl-1-acylglycerol-3-phosphate O-acyltransferase, EC 2.3.1.51
   fa4coa + 1-anteisopentadecanoyl-sn-glycerol 3-phosphate -> CoA + H+ + 1,2-dianteisopentadecanoyl-sn-glycerol 3-phosphate  (cytosol_0)
   Genes: fig|287.6638.peg.382

84. anteisopentadecanoyl-phosphatidate cytidylyltransferase, EC 2.7.7.41
   CTP + 1,2-dianteisopentadecanoyl-sn-glycerol 3-phosphate <-> PPi + H+ + CDP-1,2-dianteisopentadecanoylglycerol  (cytosol_0)
   Genes: fig|287.6638.peg.2533 or fig|287.6638.peg.1367

85. anteisopentadecanoyl-CDPdiacylglycerol-serine O-phosphatidyltransferase, EC 2.7.8.8
   L-Serine + CDP-1,2-dianteisopentadecanoylglycerol -> CMP + 2 H+ + Dianteisopentadecanoylphosphatidylserine  (cytosol_0)
   Genes: fig|287.6638.peg.4995

86. anteisopentadecanoyl-phosphatidylserine decarboxylase, EC 4.1.1.65
   2 H+ + Dianteisopentadecanoylphosphatidylserine <-> CO2 + Dianteisopentadecanoylphosphatidylethanolamine  (cytosol_0)
   Genes: fig|287.6638.peg.5282

87. anteisopentadecanoyl-CDPdiacylglycerol:sn-glycerol-3-phosphate 3-phosphatidyltransferase, EC 2.7.8.5
   Glycerol-3-phosphate + CDP-1,2-dianteisopentadecanoylglycerol <-> CMP + Dianteisopentadecanoylphosphatidylglycerophosphate  (cytosol_0)
   Genes: fig|287.6638.peg.2483

88. anteisopentadecanoyl-Phosphatidylglycerophosphate phosphohydrolase, EC 3.1.3.27
   H2O + Dianteisopentadecanoylphosphatidylglycerophosphate -> Phosphate + H+ + Dianteisopentadecanoylphosphatidylglycerol  (cytosol_0)
   Genes: fig|287.6638.peg.944

89. anteisopentadecanoyl-Diacylglycerol kinase, EC 2.7.1.107
   ATP + 1,2-Dianteisopentadecanoyl-sn-glycerol <-> ADP + 1,2-dianteisopentadecanoyl-sn-glycerol 3-phosphate  (cytosol_0)
   Genes: fig|287.6638.peg.1415

90. 12-methyl-tridecanoyl-ACP:[acyl-carrier-protein] transferase, EC 2.3.1.0
   CoA + 2 H+ + 12-methyl-tridecanoyl-ACP <-> fa1coa + ACP  (cytosol_0)
   Genes: fig|287.6638.peg.2054 or fig|287.6638.peg.231

91. isotetradecanoyl-1-acylglycerol-3-phosphate O-acyltransferase, EC 2.3.1.51
   fa1coa + 1-isotetradecanoyl-sn-glycerol 3-phosphate -> CoA + H+ + 1,2-diisotetradecanoyl-sn-glycerol 3-phosphate  (cytosol_0)
   Genes: fig|287.6638.peg.382

92. isotetradecanoyl-phosphatidate cytidylyltransferase, EC 2.7.7.41
   CTP + 1,2-diisotetradecanoyl-sn-glycerol 3-phosphate <-> PPi + H+ + CDP-1,2-diisotetradecanoylglycerol  (cytosol_0)
   Genes: fig|287.6638.peg.1367 or fig|287.6638.peg.2533

93. isotetradecanoyl-CDPdiacylglycerol-serine O-phosphatidyltransferase, EC 2.7.8.8
   L-Serine + CDP-1,2-diisotetradecanoylglycerol -> CMP + 2 H+ + Diisotetradecanoylphosphatidylserine  (cytosol_0)
   Genes: fig|287.6638.peg.4995

94. isotetradecanoyl-phosphatidylserine decarboxylase, EC 4.1.1.65
   2 H+ + Diisotetradecanoylphosphatidylserine <-> CO2 + Diisotetradecanoylphosphatidylethanolamine  (cytosol_0)
   Genes: fig|287.6638.peg.5282

95. isotetradecanoyl-CDPdiacylglycerol:sn-glycerol-3-phosphate 3-phosphatidyltransferase, EC 2.7.8.5
   Glycerol-3-phosphate + CDP-1,2-diisotetradecanoylglycerol <-> CMP + Diisotetradecanoylphosphatidylglycerophosphate  (cytosol_0)
   Genes: fig|287.6638.peg.2483

96. isotetradecanoyl-Phosphatidylglycerophosphate phosphohydrolase, EC 3.1.3.27
   H2O + Diisotetradecanoylphosphatidylglycerophosphate -> Phosphate + H+ + Diisotetradecanoylphosphatidylglycerol  (cytosol_0)
   Genes: fig|287.6638.peg.944

97. isotetradecanoyl-Diacylglycerol kinase, EC 2.7.1.107
   ATP + 1,2-Diisotetradecanoyl-sn-glycerol <-> ADP + 1,2-diisotetradecanoyl-sn-glycerol 3-phosphate  (cytosol_0)
   Genes: fig|287.6638.peg.1415

98. isotetradecanoyl-glycerol-3-phosphate O-acyltransferase, EC 2.3.1.15
   Glycerol-3-phosphate + fa1coa -> CoA + 1-isotetradecanoyl-sn-glycerol 3-phosphate  (cytosol_0)
   Genes: fig|287.6638.peg.1345

99. 15-methyl-hexa-decanoyl-ACP:[acyl-carrier-protein] transferase, EC 2.3.1.0
   CoA + 2 H+ + 15-methyl-hexa-decanoyl-ACP <-> fa11coa + ACP  (cytosol_0)
   Genes: fig|287.6638.peg.2054 or fig|287.6638.peg.231

100. isoheptadecanoyl-glycerol-3-phosphate O-acyltransferase, EC 2.3.1.15
   Glycerol-3-phosphate + fa11coa -> CoA + 1-isoheptadecanoyl-sn-glycerol 3-phosphate  (cytosol_0)
   Genes: fig|287.6638.peg.1345

101. isoheptadecanoyl-1-acylglycerol-3-phosphate O-acyltransferase, EC 2.3.1.51
   fa11coa + 1-isoheptadecanoyl-sn-glycerol 3-phosphate -> CoA + H+ + 1,2-diisoheptadecanoyl-sn-glycerol 3-phosphate  (cytosol_0)
   Genes: fig|287.6638.peg.382

102. isoheptadecanoyl-Diacylglycerol kinase, EC 2.7.1.107
   ATP + 1,2-Diisoheptadecanoyl-sn-glycerol <-> ADP + 1,2-diisoheptadecanoyl-sn-glycerol 3-phosphate  (cytosol_0)
   Genes: fig|287.6638.peg.1415

103. isoheptadecanoyl-phosphatidate cytidylyltransferase, EC 2.7.7.41
   CTP + 1,2-diisoheptadecanoyl-sn-glycerol 3-phosphate <-> PPi + H+ + CDP-1,2-diisoheptadecanoylglycerol  (cytosol_0)
   Genes: fig|287.6638.peg.2533 or fig|287.6638.peg.1367

104. isoheptadecanoyl-CDPdiacylglycerol-serine O-phosphatidyltransferase, EC 2.7.8.8
   L-Serine + CDP-1,2-diisoheptadecanoylglycerol -> CMP + 2 H+ + Diisoheptadecanoylphosphatidylserine  (cytosol_0)
   Genes: fig|287.6638.peg.4995

105. isoheptadecanoyl-phosphatidylserine decarboxylase, EC 4.1.1.65
   2 H+ + Diisoheptadecanoylphosphatidylserine <-> CO2 + Diisoheptadecanoylphosphatidylethanolamine  (cytosol_0)
   Genes: fig|287.6638.peg.5282

106. isoheptadecanoyl-CDPdiacylglycerol:sn-glycerol-3-phosphate 3-phosphatidyltransferase, EC 2.7.8.5
   Glycerol-3-phosphate + CDP-1,2-diisoheptadecanoylglycerol <-> CMP + Diisoheptadecanoylphosphatidylglycerophosphate  (cytosol_0)
   Genes: fig|287.6638.peg.2483

107. isoheptadecanoyl-Phosphatidylglycerophosphate phosphohydrolase, EC 3.1.3.27
   H2O + Diisoheptadecanoylphosphatidylglycerophosphate -> Phosphate + H+ + Diisoheptadecanoylphosphatidylglycerol  (cytosol_0)
   Genes: fig|287.6638.peg.944

108. isoheptadecanoyl-cardiolipin synthase
   2 Diisoheptadecanoylphosphatidylglycerol -> Isoheptadecanoylcardiolipin (B. subtilis) + Glycerol  (cytosol_0)
   Genes: unknown gene

109. 3-methylbutanoyl-CoA:[acyl-carrier-protein] transferase, EC 2.3.1.0
   Isovaleryl-CoA + ACP <-> CoA + H+ + isovaleryl-ACP  (cytosol_0)
   Genes: fig|287.6638.peg.2054 or fig|287.6638.peg.231

110. 3-methylbutanoyl-ACP:malonyl-[acyl-carrier-protein] C-acyltransferase (decarboxylating), EC 2.3.1.0
   Malonyl-acyl-carrierprotein- + isovaleryl-ACP -> CO2 + ACP + 5-methyl-3-oxo-hexanoyl-ACP  (cytosol_0)
   Genes: fig|287.6638.peg.1682 and (fig|287.6638.peg.2058 or fig|287.6638.peg.3658)

111. fatty-acyl-ACP synthase (n-C14:0ACP), mitochondrial
   Myristoyl-ACP + 2 NADP + H2O + ACP + CO2 -> 2 H+ + 2 NADPH + Dodecanoyl-ACP + Malonyl-acyl-carrierprotein-  (cytosol_0)
   Genes: unknown gene

112. 1-tetradecanoyl-sn-glycerol 3-phosphate O-acyltransferase (n-C12:0), EC 2.3.1.51
   H+ + Dodecanoyl-ACP + 1-dodecanoyl-sn-glycerol 3-phosphate -> ACP + 1,2-didodecanoyl-sn-glycerol 3-phosphate  (cytosol_0)
   Genes: fig|287.6638.peg.382

113. CDP-diacylglycerol synthetase (n-C12:0), EC 2.7.7.41
   CTP + 1,2-didodecanoyl-sn-glycerol 3-phosphate <-> PPi + H+ + CDP-1,2-didodecanoylglycerol  (cytosol_0)
   Genes: fig|287.6638.peg.2533 or fig|287.6638.peg.1367

114. Phosphatidylserine syntase (n-C12:0), EC 2.7.8.8
   L-Serine + CDP-1,2-didodecanoylglycerol -> CMP + 2 H+ + phosphatidylserine didodecanoyl  (cytosol_0)
   Genes: fig|287.6638.peg.4995

115. Phosphatidylserine decarboxylase (n-C12:0), EC 4.1.1.65
   2 H+ + phosphatidylserine didodecanoyl <-> CO2 + phosphatidylethanolamine didodecanoyl  (cytosol_0)
   Genes: fig|287.6638.peg.5282

116. Phosphatidylglycerol synthase (n-C12:0), EC 2.7.8.5
   Glycerol-3-phosphate + CDP-1,2-didodecanoylglycerol <-> CMP + Phosphatidylglycerophosphate didodecanoyl  (cytosol_0)
   Genes: fig|287.6638.peg.2483

117. phosphatidylglycerol phosphate phosphatase (n-C14:0), EC 3.1.3.27
   H2O + Phosphatidylglycerophosphate didodecanoyl -> Phosphate + H+ + Phosphatidylglycerol didodecanoyl  (cytosol_0)
   Genes: fig|287.6638.peg.944

118. diacylglycerol kinase (n-C12:0), EC 2.7.1.107
   ATP + 1,2-Diacyl-sn-glycerol didodecanoyl <-> ADP + 1,2-didodecanoyl-sn-glycerol 3-phosphate  (cytosol_0)
   Genes: fig|287.6638.peg.1415

119. glycerol-3-phosphate acyltransferase (C12:0), EC 2.3.1.15
   Glycerol-3-phosphate + Dodecanoyl-ACP -> ACP + 1-dodecanoyl-sn-glycerol 3-phosphate  (cytosol_0)
   Genes: fig|287.6638.peg.1345

120. Lysophospholipase L1 (2-acylglycerophosphotidate, n-C12:0) (periplasm), EC 3.1.1.5
   H2O + 1-dodecanoyl-sn-glycerol 3-phosphate <-> H+ + Glycerol-3-phosphate + ddca  (cytosol_0)
   Genes: fig|287.6638.peg.1719 or fig|287.6638.peg.330

121. Lysophospholipase L2 (2-acylglycerophosphotidate, n-C12:0), EC 3.1.1.5
   H2O + 2-dodecanoyl-sn-glycerol 3-phosphate <-> 2 H+ + Glycerol-3-phosphate + ddca  (cytosol_0)
   Genes: fig|287.6638.peg.1719 or fig|287.6638.peg.330

122. Lysophospholipase L2 (2-acylglycerophosphotidate, n-C18:1), EC 3.1.1.5
   H2O + 2-octadec-11-enoyl-sn-glycerol 3-phosphate <-> 2 H+ + Glycerol-3-phosphate + octadecenoate  (cytosol_0)
   Genes: fig|287.6638.peg.330 or fig|287.6638.peg.1719

123. Lysophospholipase L1 (2-acylglycerophosphotidate, n-C18:1) (periplasm), EC 3.1.1.5
   H2O + 1-octadec-11-enoyl-sn-glycerol 3-phosphate <-> 2 H+ + Glycerol-3-phosphate + octadecenoate  (cytosol_0)
   Genes: fig|287.6638.peg.330 or fig|287.6638.peg.1719

124. Lysophospholipase L1 (2-acylglycerophosphotidate, n-C16:0) (periplasm), EC 3.1.1.5
   H2O + 1-hexadecanoyl-sn-glycerol 3-phosphate <-> 2 H+ + Glycerol-3-phosphate + Palmitate  (cytosol_0)
   Genes: fig|287.6638.peg.1719 or fig|287.6638.peg.330

125. glycerol-3-phosphate acyltransferase (C18:0), EC 2.3.1.15
   H+ + Glycerol-3-phosphate + Octadecanoyl-ACP -> ACP + 1-octadecanoyl-sn-glycerol 3-phosphate  (cytosol_0)
   Genes: fig|287.6638.peg.1345

126. Lysophospholipase L1 (2-acylglycerophosphotidate, n-C18:0) (periplasm), EC 3.1.1.5
   H2O + 1-octadecanoyl-sn-glycerol 3-phosphate <-> H+ + Glycerol-3-phosphate + ocdca  (cytosol_0)
   Genes: fig|287.6638.peg.330 or fig|287.6638.peg.1719

127. Phosphatidylglycerol synthase (n-C16:0), EC 2.7.8.5
   Glycerol-3-phosphate + CDP-1,2-dihexadecanoylglycerol <-> CMP + Phosphatidylglycerophosphate dihexadecanoyl  (cytosol_0)
   Genes: fig|287.6638.peg.2483

128. phosphatidylglycerol phosphate phosphatase (n-C16:0), EC 3.1.3.27
   H2O + Phosphatidylglycerophosphate dihexadecanoyl -> Phosphate + H+ + Phosphatidylglycerol dihexadecanoyl  (cytosol_0)
   Genes: fig|287.6638.peg.944

129. Phosphatidylglycerol synthase (n-C18:1), EC 2.7.8.5
   Glycerol-3-phosphate + CDP-1,2-dioctadec-11-enoylglycerol <-> CMP + Phosphatidylglycerophosphate dioctadec-11-enoyl  (cytosol_0)
   Genes: fig|287.6638.peg.2483

130. phosphatidylglycerol phosphate phosphatase (n-C18:1), EC 3.1.3.27
   H2O + Phosphatidylglycerophosphate dioctadec-11-enoyl -> Phosphate + H+ + Phosphatidylglycerol dioctadec-11-enoyl  (cytosol_0)
   Genes: fig|287.6638.peg.944

131. Lysophospholipase L2 (2-acylglycerophosphotidate, n-C18:0), EC 3.1.1.5
   H2O + 2-octadecanoyl-sn-glycerol 3-phosphate <-> 2 H+ + Glycerol-3-phosphate + ocdca  (cytosol_0)
   Genes: fig|287.6638.peg.330 or fig|287.6638.peg.1719

132. sn-glycerol 3-phosphate:ubiquinone oxidoreductase, EC 1.1.5.3
   Glycerol-3-phosphate + Q <-> Glycerone-phosphate + QH2  (cytosol_0)
   Genes: fig|287.6638.peg.5319

133. sn-glycerol 3-phosphate:quinone oxidoreductase, EC 1.1.5.3
   Glycerol-3-phosphate + Chinone <-> Glycerone-phosphate + Quinol  (cytosol_0)
   Genes: fig|287.6638.peg.5319

134. Glycerone phosphate phosphohydrolase (alkaline optimum), EC 3.1.3.1, 3.1.3.2
   H2O + Glycerone-phosphate -> Phosphate + Glycerone  (cytosol_0)
   Genes: fig|287.6638.peg.1725

135. Lysophospholipase L2 (2-acylglycerophosphotidate, n-C16:1), EC 3.1.1.5
   H2O + 2-hexadec-9-enoyl-sn-glycerol 3-phosphate <-> 2 H+ + Glycerol-3-phosphate + hexadecenoate  (cytosol_0)
   Genes: fig|287.6638.peg.1719 or fig|287.6638.peg.330